One subsystem of Lactobacillus plantarum strain RI-509 (Tjmoutinho/Lactobacillus), a genome-scale metabolic model of Lactiplantibacillus plantarum: 11 reactions and 8 genes.
The model file names no subsystems; reactions are grouped by the subsystem or pathway that their identifiers have in BiGG, VMH, KEGG or MetaCyc, so a group may be only a fragment of its pathway.

1. ATP:pantothenate 4'-phosphotransferase, EC 2.7.1.33
   ATP + PAN <-> ADP + H+ + 4-phosphopantothenate  (cytosol)
   Genes: 1590_._380_._peg_._3199 or 1590_._380_._peg_._3199

2. (R)-4'-Phosphopantothenate:L-cysteine ligase, EC 6.3.2.5
   CTP + L-Cysteine + 4-phosphopantothenate -> PPi + CMP + 2 H+ + (R)-4'-Phosphopantothenoyl-L-cysteine  (cytosol)
   Genes: 1590_._380_._peg_._1585

3. ATP:pantothenate 4'-phosphotransferase, EC 2.7.1.33
   ATP + N-Pantothenoylcysteine <-> ADP + H+ + (R)-4'-Phosphopantothenoyl-L-cysteine  (cytosol)
   Genes: 1590_._380_._peg_._3199

4. N-[(R)-4'-Phosphopantothenoyl]-L-cysteine carboxy-lyase, EC 4.1.1.36
   H+ + (R)-4'-Phosphopantothenoyl-L-cysteine -> CO2 + Phosphopantetheine  (cytosol)
   Genes: 1590_._380_._peg_._1585 and 1590_._380_._peg_._1585

5. ATP:pantetheine-4'-phosphate adenylyltransferase, EC 2.7.7.3
   ATP + Phosphopantetheine <-> PPi + Dephospho-CoA  (cytosol)
   Genes: 1590_._380_._peg_._954

6. ATP:dephospho-CoA 3'-phosphotransferase, EC 2.7.1.24
   ATP + Dephospho-CoA -> ADP + CoA + H+  (cytosol)
   Genes: 1590_._380_._peg_._2625

7. ATP:pantothenate 4'-phosphotransferase, EC 2.7.1.33, 2.7.1.34
   ATP + Pantetheine <-> ADP + H+ + Phosphopantetheine  (cytosol)
   Genes: 1590_._380_._peg_._3199

8. [Acyl-carrier-protein] 4'-pantetheine-phosphohydrolase, EC 3.1.4.14
   2 H+ + Phosphopantetheine + apo-ACP -> H2O + ACP  (cytosol)

9. (R)-4'-Phosphopantothenate:L-cysteine ligase, EC 6.3.2.5, 6.3.2.51
   ATP + L-Cysteine + 4-phosphopantothenate -> PPi + AMP + 2 H+ + (R)-4'-Phosphopantothenoyl-L-cysteine  (cytosol)
   Genes: 1590_._380_._peg_._1585

10. (R)-Pantoate:NADP+ 2-oxidoreductase, EC 1.1.1.169
   NADP + Pantoate <-> NADPH + H+ + 2-Dehydropantoate  (cytosol)
   Genes: (1590_._380_._peg_._1269 or 1590_._380_._peg_._1560 or 1590_._380_._peg_._2112) or (1590_._380_._peg_._1269 or 1590_._380_._peg_._1560 or 1590_._380_._peg_._2112)

11. 5,10-Methylenetetrahydrofolate:3-methyl-2-oxobutanoate hydroxymethyltransferase, EC 2.1.2.11
   H2O + 3-Methyl-2-oxobutanoate + 5-10-Methylenetetrahydrofolate <-> Tetrahydrofolate + 2-Dehydropantoate  (cytosol)
   Genes: 1590_._380_._peg_._1353

Genes: 1590_._380_._peg_._1585, 1590_._380_._peg_._2625, 1590_._380_._peg_._954, 1590_._380_._peg_._3199, 1590_._380_._peg_._1269, 1590_._380_._peg_._1560, 1590_._380_._peg_._2112, 1590_._380_._peg_._1353

Subsystem: Pantothenate and CoA biosynthesis